Alanine and Aspartate Metabolism in an organism or community that the file does not name
Subsystem of Skeletal Muscle ['T1(81436)'] (ACabbia/tissueModels-distance), a genome-scale metabolic model of an organism or community that the file does not name. It holds 9 reactions and 11 genes.
The model file names no subsystems; reactions are grouped by the subsystem or pathway that their identifiers have in BiGG, VMH, KEGG or MetaCyc, so a group may be only a fragment of its pathway.

- L-alanine + glyoxylate → glycine + pyruvate in the mitochondrion. alanine-glyoxylate transaminase (irreversible), mitochondrial (EC 2.6.1.44), encoded by HGNC:14404 or HGNC:14412.
- L-alanine + glyoxylate → glycine + pyruvate in the peroxisome. alanine-glyoxylate transaminase (irreversible), (peroxisomal) (EC 2.6.1.44), encoded by HGNC:341.
- L-asparagine + H2O → L-aspartate(1-) + ammonium in the mitochondrion. L-asparaginase (mitochondrial) (EC 3.5.1.1, 3.5.1.38, 3.5.5.4), encoded by HGNC:16448.
- acetyl-CoA(4-) + L-aspartate(1-) → N-acetyl-L-aspartate(2-) + coenzyme A(4-) + H+ in the mitochondrion. aspartate N-acetyltransferase, mitochondrial (EC 2.3.1.17), no gene assigned.
- 2-oxoglutarate(2-) + L-aspartate(1-) ⇌ L-glutamate(1-) + oxaloacetate(2-) in the mitochondrion. aspartate transaminase (EC 2.6.1.1), encoded by HGNC:4433.
- N-acetyl-L-aspartate(2-) + H2O → acetate + L-aspartate(1-) in the cytoplasm. N-Acetyl-L-aspartate amidohydrolase (EC 3.5.1.14, 3.5.1.15), encoded by HGNC:24104 or HGNC:756.
- 2-oxoglutarate(2-) + L-aspartate(1-) ⇌ L-glutamate(1-) + oxaloacetate(2-) in the cytoplasm. aspartate transaminase (EC 2.6.1.1), encoded by HGNC:4432.
- 2-oxoglutarate(2-) + L-alanine ⇌ L-glutamate(1-) + pyruvate in the cytoplasm. L-alanine transaminase (EC 2.6.1.2), encoded by HGNC:18062 or HGNC:4552.
- 2-oxoglutaramate + H2O → 2-oxoglutarate(2-) + ammonium in the cytoplasm. 2-Oxoglutaramate amidohydrolase Glutamate metabolism EC:3.5.1.3 (EC 3.5.1.111), encoded by HGNC:29878.

Genes: HGNC:14404, HGNC:14412, HGNC:341, HGNC:18062, HGNC:4552, HGNC:16448, HGNC:4432, HGNC:4433, HGNC:24104, HGNC:756, HGNC:29878